Reactions with no subsystem in an organism or community that the file does not name (part 24 of 49)
Subsystem of Mergem of draft translated to metanetx (mergem v1.1.0) (natJimenez/eukaryo_methods), a genome-scale metabolic model of an organism or community that the file does not name. It holds 3555 reactions and 4298 genes.

1961. ATP Creatine kinase (MNXR96757)
   ATP + Creatine => H+ + ADP + Phosphocreatine  (mitochondrion)
   Genes: gp___ONE____ZERO____ZERO____SEVEN____FIVE____FOUR____SIX____FIVE____NINE__ or gp___ONE____ZERO____ZERO____SEVEN____FIVE____TWO____ONE____SEVEN____TWO__

1962. Carboxylesterase (cocaine) (er) (MNXR190826)
   Cocaine + H2O => Benzoate + Ecgoninium Methyl Ester + H+  (endoplasmic reticulum)
   Genes: gp___ONE____ZERO____ZERO____SEVEN____SEVEN____ZERO____THREE____ONE____THREE__

1963. Ubiquinone biosynthesis monooxgenase COQ6 (MNXR96852)
   2-Decaprenyl-6-Methoxyphenol + Oxygen => 2-Decaprenyl-6-Methoxy-1,4-Benzoquinone + H2O  (mitochondrion)
   Genes: gp___ONE____ZERO____ZERO____SEVEN____FIVE____ONE____ONE____SIX____TWO__

1964. Ubiquinone biosynthesis COQ7 (MNXR96853)
   H+ + 2-Decaprenyl-6-Methoxy-3-Methyl-1,4-Benzoquinone + NADPH + Oxygen => 2-Decaprenyl-5-Hydroxy-6-Methoxy-3-Methyl-1,4-Benzoquinone + H2O + NADP+  (mitochondrion)
   Genes: gp___ONE____ZERO____ZERO____SEVEN____SIX____TWO____TWO____SEVEN____NINE__

1965. Methyltransferase COQ3 (MNXR96850)
   2-Decaprenyl-5-Hydroxy-6-Methoxy-3-Methyl-1,4-Benzoquinone + S-Adenosyl-L-Methionine => S-Adenosyl-L-Homocysteine + H+ + Ubiquinone-10  (mitochondrion)
   Genes: gp___ONE____ZERO____ZERO____SEVEN____SIX____THREE____FOUR____NINE____FOUR__

1966. Carbamoyl phosphate synthase (ammonia) (MNXR96884)
   2 ATP + CO2 + H2O + Ammonium => 2 ADP + Carbamoyl Phosphate + 3 H+ + Orthophosphate  (mitochondrion)
   Genes: gp___ONE____ZERO____ZERO____SEVEN____SIX____ZERO____FOUR____SIX____SEVEN__

1967. Beta-glucuronidase of cerivastatin-M1-glucuronide to M1 form (MNXR155372)
   H2O + cerivastatin-M1-glucuronide => cerivastatin-M1 + D-Glucuronate  (endoplasmic reticulum)
   Genes: gp___ONE____ZERO____ZERO____SEVEN____FIVE____SEVEN____THREE____SIX____TWO__

1968. Hydroxylation of cerivastatin-M1 to M24 in hepatocytes (MNXR155365)
   cerivastatin-M1 + NADPH + H+ + Oxygen => cerivastatin-M24 + H2O + NADP+  (endoplasmic reticulum)
   Genes: (gp___ONE____ZERO____ZERO____SEVEN____FIVE____ONE____FOUR____NINE____ONE__ and gp___ONE____ZERO____ZERO____SEVEN____FIVE____TWO____ZERO____SIX____FOUR__ and gp___ONE____ZERO____ZERO____SEVEN____SEVEN____TWO____SEVEN____SEVEN____SIX__) or gp___ONE____ZERO____ZERO____SEVEN____SEVEN____THREE____ZERO____FIVE____NINE__ or gp___ONE____ZERO____ZERO____SEVEN____SIX____SIX____FIVE____TWO____FOUR__ or gp___ONE____ZERO____ZERO____SEVEN____SEVEN____THREE____THREE____FIVE____ONE__

1969. Hydroxylation of cerivastatin to M23 in hepatocytes (MNXR155376)
   cerivastatin + NADPH + H+ + Oxygen => cerivastatin-M23 + H2O + NADP+  (endoplasmic reticulum)
   Genes: gp___ONE____ZERO____ZERO____SEVEN____FIVE____ONE____FOUR____NINE____ONE__ or gp___ONE____ZERO____ZERO____SEVEN____FIVE____TWO____ZERO____SIX____FOUR__ or gp___ONE____ZERO____ZERO____SEVEN____SEVEN____TWO____SEVEN____SEVEN____SIX__

1970. Demethylation of cerivastatin-M23 to M24 in hepatocytes (MNXR155367)
   S-Adenosyl-L-Homocysteine + cerivastatin-M23 + NADPH + 2 H+ + Oxygen => S-Adenosyl-L-Methionine + cerivastatin-M24 + Hydrogen Peroxide + NADP+  (endoplasmic reticulum)
   Genes: (gp___ONE____ZERO____ZERO____SEVEN____FIVE____ONE____FOUR____NINE____ONE__ and gp___ONE____ZERO____ZERO____SEVEN____FIVE____TWO____ZERO____SIX____FOUR__ and gp___ONE____ZERO____ZERO____SEVEN____SEVEN____TWO____SEVEN____SEVEN____SIX__) or gp___ONE____ZERO____ZERO____SEVEN____SEVEN____THREE____ZERO____FIVE____NINE__ or gp___ONE____ZERO____ZERO____SEVEN____SIX____SIX____FIVE____TWO____FOUR__ or gp___ONE____ZERO____ZERO____SEVEN____SEVEN____THREE____THREE____FIVE____ONE__

1971. Phosphatidylethanolamine N-methyltransferase (PETOHMr)
   3 S-Adenosyl-L-Methionine + Phosphatidylethanolamine => 3 S-Adenosyl-L-Homocysteine + Phosphatidylcholine + 3 H+  (endoplasmic reticulum)
   Genes: gp___ONE____ZERO____ZERO____SEVEN____SIX____SEVEN____NINE____FIVE____FOUR__

1972. Demethylation of cerivastatin to M1 in hepatocytes (MNXR155371)
   S-Adenosyl-L-Homocysteine + cerivastatin + NADPH + 2 H+ + Oxygen => S-Adenosyl-L-Methionine + cerivastatin-M1 + Hydrogen Peroxide + NADP+  (endoplasmic reticulum)
   Genes: (gp___ONE____ZERO____ZERO____SEVEN____FIVE____ONE____FOUR____NINE____ONE__ and gp___ONE____ZERO____ZERO____SEVEN____FIVE____TWO____ZERO____SIX____FOUR__ and gp___ONE____ZERO____ZERO____SEVEN____SEVEN____TWO____SEVEN____SEVEN____SIX__) or gp___ONE____ZERO____ZERO____SEVEN____SEVEN____THREE____ZERO____FIVE____NINE__ or gp___ONE____ZERO____ZERO____SEVEN____SIX____SIX____FIVE____TWO____FOUR__ or gp___ONE____ZERO____ZERO____SEVEN____SEVEN____THREE____THREE____FIVE____ONE__

1973. Oxidation of fluvastatin to N-desisopropyl-fluvastatin in hepatocytes (MNXR155738)
   NADPH + 3 S-Adenosyl-L-Homocysteine + fluvastatin + 4 H+ + Oxygen => 3 S-Adenosyl-L-Methionine + N-desisopropyl-fluvastatin + Hydrogen Peroxide + NADP+  (endoplasmic reticulum)
   Genes: gp___ONE____ONE____THREE____EIGHT____THREE____ZERO____SIX____SIX____THREE__

1974. Oxidation of pravastatin to desacyl pravastatin in hepatocytes (MNXR156020)
   5 S-Adenosyl-L-Homocysteine + NADPH + 6 H+ + pravastatin => NADP+ + 5 S-Adenosyl-L-Methionine + desacyl dehydro-pravastatin + 2 H2O  (endoplasmic reticulum)
   Genes: gp___ONE____ZERO____ZERO____SEVEN____SEVEN____THREE____ZERO____FIVE____NINE__ or gp___ONE____ZERO____ZERO____SEVEN____SIX____SIX____FIVE____TWO____FOUR__ or gp___ONE____ZERO____ZERO____SEVEN____SEVEN____THREE____THREE____FIVE____ONE__

1975. Glucuronidation of 3-methoxy-acetaminophen in hepatocytes (MNXR157747)
   3-methoxy-acetaminophen + S-Adenosyl-L-Homocysteine + Uridine-5'-Diphosphate-Glucuronate => S-Adenosyl-L-Methionine + glucuronide-conjugate of 3-methoxy-acetaminophen + Uridine Diphosphate  (endoplasmic reticulum)
   Genes: gp___ONE____ZERO____ZERO____SEVEN____FIVE____FIVE____FOUR____TWO____THREE__

1976. Demethylation of rosuvastatin in hepatocytes (MNXR159765)
   H+ + 2 S-Adenosyl-L-Homocysteine + NADPH + Oxygen + rosuvastatin => 2 S-Adenosyl-L-Methionine + Hydrogen Peroxide + NADP+ + N-desmethyl-rosuvastatin  (endoplasmic reticulum)
   Genes: gp___ONE____ONE____THREE____EIGHT____THREE____ZERO____SIX____SIX____THREE__ or (gp___ONE____ZERO____ZERO____SEVEN____FIVE____ONE____FOUR____NINE____ONE__ and gp___ONE____ZERO____ZERO____SEVEN____FIVE____TWO____ZERO____SIX____FOUR__ and gp___ONE____ZERO____ZERO____SEVEN____SEVEN____TWO____SEVEN____SEVEN____SIX__)

1977. Choline phosphatase (PCHOLPr)
   Phosphatidylcholine + H2O => Phosphatidate + H+ + Choline  (endoplasmic reticulum)
   Genes: gp___ONE____ZERO____ZERO____SIX____EIGHT____NINE____FOUR____ZERO____FOUR__

1978. Phospholipase D (MNXR103861~)
   1-Phosphatidyl-1D-Myo-Inositol + H2O <=> H+ + Myo-Inositol + Phosphatidate  (endoplasmic reticulum)
   Genes: gp___ONE____ZERO____ZERO____SIX____EIGHT____NINE____FOUR____ZERO____FOUR__

1979. Beta-glucuronidase of cerivastatin-M23-glucuronide to M23 form (MNXR155377)
   cerivastatin-M23-glucuronide + H2O => cerivastatin-M23 + D-Glucuronate  (endoplasmic reticulum)
   Genes: gp___ONE____ZERO____ZERO____SEVEN____FIVE____SEVEN____THREE____SIX____TWO__

1980. Carnitine O-acetyltransferase, endolasmic reticulum (MNXR96926~)
   Acetyl Coenzyme A + L-Carnitine <=> O-Acetylcarnitine + CoA  (endoplasmic reticulum)
   Genes: gp___ONE____ZERO____ZERO____SEVEN____SIX____TWO____ONE____NINE____EIGHT__

1981. Cyanide sulfurtransferase, mitochondrial (MNXR151670)
   Hydrogen Cyanide + Thiosulfate <=> H+ + Sulfite + Thiocyanate  (mitochondrion)
   Genes: gp___ONE____ZERO____ZERO____SIX____EIGHT____NINE____THREE____ONE____FOUR__

1982. Sulfite:oxygen oxidoreductase Sulfur metabolism EC:1.8.3.1 (MNXR104649~)
   H2O + Oxygen + Sulfite => Hydrogen Peroxide + Sulfate  (mitochondrion)
   Genes: gp___ONE____ZERO____ZERO____SEVEN____SIX____EIGHT____FIVE____FOUR____TWO__

1983. 2',3'-cyclic-nucleotide 2'-phosphodiesterase (MNXR115791)
   a ribonucleoside 2',3'-cyclic phosphate + H2O => a ribonucleoside 3'-phosphate + H+  (cytosol)
   Genes: gp_EGV__NINE____EIGHT____SIX____THREE____ZERO______FOUR____SIX______ONE__

1984. Cytidine deaminase, nuclear (MNXR190856~)
   H2O + Cytidine + H+ => Uridine + Ammonium  (nucleus)
   Genes: gp___ONE____ZERO____ZERO____SIX____EIGHT____NINE____TWO____FIVE____ZERO__

1985. cytidine kinase (MNXR190862~)
   cytidine + GTP => H+ + CMP + GDP  (cytosol)
   Genes: gp_EGW__ONE____ONE____ZERO____EIGHT____NINE______FOUR____SIX______ONE__ or gp_EGW__ZERO____EIGHT____NINE____SEVEN____FOUR______FOUR____SIX______ONE__ or gp_EGV__NINE____TWO____NINE____ONE____NINE______FOUR____SIX______ONE__ or gp_EGW__ONE____ONE____ZERO____NINE____ONE______FOUR____SIX______ONE__

1986. Cytidylate kinase (CMP),mitochondrial (MNXR97047~)
   Cytidine 5'-Monophosphate + ATP <=> ADP + Cytidine-5'-DIphosphate  (mitochondrion)
   Genes: gp___ONE____ZERO____ZERO____SEVEN____FIVE____FOUR____SEVEN____NINE____ONE__

1987. ATP:CDP phosphotransferase, mitochondria (MNXR188503~~)
   Cytidine-5'-DIphosphate + ATP <=> ADP + Cytidine-5'-Triphosphate  (mitochondrion)
   Genes: gp___ONE____ZERO____ZERO____SEVEN____FIVE____SEVEN____FIVE____NINE____THREE__ or gp___ONE____ZERO____ZERO____SEVEN____SIX____THREE____THREE____ZERO____SEVEN__

1988. Phosphatidate cytidylyltransferase (MNXR96563~)
   Phosphatidate + Cytidine-5'-Triphosphate + H+ => Cytidine-5'-Diphosphate-Diacylglycerol + Diphosphate  (mitochondrion)
   Genes: gp___ONE____ZERO____ZERO____SEVEN____SIX____ONE____NINE____SEVEN____THREE__ or gp___ONE____ZERO____ZERO____SEVEN____SIX____ONE____THREE____FOUR____NINE__

1989. Cytidylate kinase (CMP),nuclear (MNXR97047~~)
   ATP + Cytidine 5'-Monophosphate <=> ADP + Cytidine-5'-DIphosphate  (nucleus)
   Genes: gp___ONE____ZERO____ZERO____SEVEN____FIVE____EIGHT____SEVEN____ONE____SEVEN__

1990. Cytidylate kinase (CMP,dGTP),nuclear (MNXR97048~)
   Cytidine 5'-Monophosphate + Deoxyguanosine-5'-Triphosphate <=> Cytidine-5'-DIphosphate + Deoxyguanosine-5'-Diphosphate  (nucleus)
   Genes: gp___ONE____ZERO____ZERO____SEVEN____FIVE____EIGHT____SEVEN____ONE____SEVEN__

1991. Cytidylate kinase (dCMP,dGTP),nuclear (MNXR97049~)
   Deoxycytidylic Acid + Deoxyguanosine-5'-Triphosphate <=> Deoxycytidine-5'-Diphosphate + Deoxyguanosine-5'-Diphosphate  (nucleus)
   Genes: gp___ONE____ZERO____ZERO____SEVEN____FIVE____EIGHT____SEVEN____ONE____SEVEN__

1992. Nucleoside-diphosphate kinase (ATP:dGDP), nuclear (MNXR96118~~~)
   ATP + Deoxyguanosine-5'-Diphosphate <=> ADP + Deoxyguanosine-5'-Triphosphate  (nucleus)
   Genes: gp___ONE____ZERO____ZERO____SEVEN____SIX____FIVE____SIX____TWO____SEVEN__ or gp___ONE____ZERO____ZERO____SEVEN____SIX____FIVE____NINE____ONE____FOUR__

1993. UMP kinase (dGTP),nuclear (MNXR105124~)
   Deoxyguanosine-5'-Triphosphate + Uridine-5'-Monophosphate <=> Deoxyguanosine-5'-Diphosphate + Uridine Diphosphate  (nucleus)
   Genes: gp___ONE____ZERO____ZERO____SEVEN____FIVE____EIGHT____SEVEN____ONE____SEVEN__

1994. Cytidylate kinase (dCMP,CTP),nuclear (MNXR97052~)
   Deoxycytidylic Acid + Uridine-5'-TrIphosphate <=> Deoxycytidine-5'-Diphosphate + Uridine Diphosphate  (nucleus)
   Genes: gp___ONE____ZERO____ZERO____SEVEN____FIVE____EIGHT____SEVEN____ONE____SEVEN__

1995. Cytidylate kinase (CMP,UTP),nuclear (MNXR97058~)
   Cytidine 5'-Monophosphate + Uridine-5'-TrIphosphate <=> Cytidine-5'-DIphosphate + Uridine Diphosphate  (nucleus)
   Genes: gp___ONE____ZERO____ZERO____SEVEN____FIVE____EIGHT____SEVEN____ONE____SEVEN__

1996. Deoxycytidine kinase, nuclear (UTP) (MNXR190890)
   Deoxycytidine + Uridine-5'-TrIphosphate <=> Deoxycytidylic Acid + Uridine Diphosphate + H+  (nucleus)
   Genes: gp___ONE____ZERO____ZERO____SEVEN____FIVE____ONE____TWO____NINE____NINE__

1997. Nucleoside-diphosphate kinase (ATP:UDP), nuclear (MNXR188501~)
   Uridine Diphosphate + ATP <=> Uridine-5'-TrIphosphate + ADP  (nucleus)
   Genes: gp___ONE____ZERO____ZERO____SEVEN____SIX____FIVE____SIX____TWO____SEVEN__ or gp___ONE____ZERO____ZERO____SEVEN____SIX____FIVE____NINE____ONE____FOUR__

1998. Ribonucleoside-Diphosphate Reductase (MNXR104079)
   Reduced Thioredoxin + Uridine-5'-TrIphosphate <=> Deoxyuridine-5'-Triphosphate + H2O + Oxidized Thioredoxin  (nucleus)
   Genes: gp___ONE____ZERO____ZERO____SEVEN____SIX____EIGHT____FOUR____TWO____NINE__

1999. DUTP diphosphatase, nuclear (MNXR97822~~)
   H2O + Deoxyuridine-5'-Triphosphate => H+ + Deoxyuridine-5'-Monophosphate + Diphosphate  (nucleus)
   Genes: gp___ONE____ZERO____ZERO____SEVEN____SIX____ONE____FIVE____SEVEN____EIGHT__

2000. Nucleoside-diphosphate kinase (ATP:dUDP), nuclear (MNXR101938~~~)
   ATP + Deoxyuridine-5'-Diphosphate <=> ADP + Deoxyuridine-5'-Triphosphate  (nucleus)
   Genes: gp___ONE____ZERO____ZERO____SEVEN____SIX____FIVE____SIX____TWO____SEVEN__ or gp___ONE____ZERO____ZERO____SEVEN____SIX____FIVE____NINE____ONE____FOUR__

2001. UMP kinase (UTP),nuclear (MNXR105120~)
   Uridine-5'-Monophosphate + Uridine-5'-TrIphosphate <=> 2 Uridine Diphosphate  (nucleus)
   Genes: gp___ONE____ZERO____ZERO____SEVEN____FIVE____EIGHT____SEVEN____ONE____SEVEN__

2002. UMP kinase (CTP),nuclear (MNXR105119~)
   Cytidine-5'-Triphosphate + Uridine-5'-Monophosphate <=> Cytidine-5'-DIphosphate + Uridine Diphosphate  (nucleus)
   Genes: gp___ONE____ZERO____ZERO____SEVEN____FIVE____EIGHT____SEVEN____ONE____SEVEN__

2003. UMP kinase (GTP),nuclear (MNXR105121~)
   GTP + Uridine-5'-Monophosphate <=> GDP + Uridine Diphosphate  (nucleus)
   Genes: gp___ONE____ZERO____ZERO____SEVEN____FIVE____EIGHT____SEVEN____ONE____SEVEN__

2004. UMP kinase (dATP),nuclear (MNXR105122~)
   Deoxyadenosine Triphosphate + Uridine-5'-Monophosphate <=> Deoxyadenosine Diphosphate + Uridine Diphosphate  (nucleus)
   Genes: gp___ONE____ZERO____ZERO____SEVEN____FIVE____EIGHT____SEVEN____ONE____SEVEN__

2005. Cytidylate kinase (dCMP,dATP),nuclear (MNXR97051~)
   Deoxyadenosine Triphosphate + Deoxycytidylic Acid <=> Deoxyadenosine Diphosphate + Deoxycytidine-5'-Diphosphate  (nucleus)
   Genes: gp___ONE____ZERO____ZERO____SEVEN____FIVE____EIGHT____SEVEN____ONE____SEVEN__

2006. Cytidylate kinase (CMP,dATP),nuclear (MNXR97059~)
   Cytidine 5'-Monophosphate + Deoxyadenosine Triphosphate <=> Cytidine-5'-DIphosphate + Deoxyadenosine Diphosphate  (nucleus)
   Genes: gp___ONE____ZERO____ZERO____SEVEN____FIVE____EIGHT____SEVEN____ONE____SEVEN__

2007. Nucleoside-diphosphate kinase (ATP:dADP), nuclear (MNXR101940~~~)
   ATP + Deoxyadenosine Diphosphate <=> ADP + Deoxyadenosine Triphosphate  (nucleus)
   Genes: gp___ONE____ZERO____ZERO____SEVEN____SIX____FIVE____SIX____TWO____SEVEN__ or gp___ONE____ZERO____ZERO____SEVEN____SIX____FIVE____NINE____ONE____FOUR__

2008. Nucleoside-Diphosphate Kinase (MNXR103447~)
   Deoxyadenosine Triphosphate + Deoxythymidine-5'-Diphosphate <=> Deoxyadenosine Diphosphate + Deoxythymidine-5'-Triphosphate  (nucleus)
   Genes: gp___ONE____ZERO____ZERO____SEVEN____SIX____FIVE____NINE____ONE____FOUR__ or gp___ONE____ZERO____ZERO____SEVEN____SIX____FIVE____SIX____TWO____SEVEN__

2009. Nucleoside-diphosphate kinase (ATP:dTDP), nuclear (MNXR101937~~~)
   ATP + Deoxythymidine-5'-Diphosphate <=> ADP + Deoxythymidine-5'-Triphosphate  (nucleus)
   Genes: gp___ONE____ZERO____ZERO____SEVEN____SIX____FIVE____SIX____TWO____SEVEN__ or gp___ONE____ZERO____ZERO____SEVEN____SIX____FIVE____NINE____ONE____FOUR__

2010. Cytidylate kinase (dCMP,CTP),nuclear (MNXR97054~~~)
   Deoxycytidylic Acid + Cytidine-5'-Triphosphate <=> Cytidine-5'-DIphosphate + Deoxycytidine-5'-Diphosphate  (nucleus)
   Genes: gp___ONE____ZERO____ZERO____SEVEN____FIVE____EIGHT____SEVEN____ONE____SEVEN__

2011. Cytidylate kinase (CMP),nuclear (MNXR97054~~~~)
   Cytidine 5'-Monophosphate + GTP <=> Cytidine-5'-DIphosphate + GDP  (nucleus)
   Genes: gp___ONE____ZERO____ZERO____SEVEN____FIVE____EIGHT____SEVEN____ONE____SEVEN__

2012. Cytidylate kinase (CMP,CTP),nuclear (MNXR96876~)
   Cytidine 5'-Monophosphate + Cytidine-5'-Triphosphate <=> 2 Cytidine-5'-DIphosphate  (nucleus)
   Genes: gp___ONE____ZERO____ZERO____SEVEN____FIVE____EIGHT____SEVEN____ONE____SEVEN__

2013. Cytidylate kinase (CMP,dCTP),nuclear (MNXR97060~)
   Cytidine 5'-Monophosphate + Deoxycytidine-5'-Triphosphate <=> Cytidine-5'-DIphosphate + Deoxycytidine-5'-Diphosphate  (nucleus)
   Genes: gp___ONE____ZERO____ZERO____SEVEN____FIVE____EIGHT____SEVEN____ONE____SEVEN__

2014. Nucleoside-diphosphate kinase (ATP:CDP),nuclear (MNXR188503~~~)
   ATP + Cytidine-5'-DIphosphate <=> ADP + Cytidine-5'-Triphosphate  (nucleus)
   Genes: gp___ONE____ZERO____ZERO____SEVEN____SIX____FIVE____SIX____TWO____SEVEN__ or gp___ONE____ZERO____ZERO____SEVEN____SIX____FIVE____NINE____ONE____FOUR__

2015. CMP sialic acid synthase, nuclear (MNXR95295~)
   N-Acetylneuraminate + Cytidine-5'-Triphosphate => Cytidine-5'-Monophosphate-N-Acetyl-Beta-Neuraminate + Diphosphate  (nucleus)
   Genes: gp___ONE____ZERO____ZERO____SEVEN____SEVEN____THREE____ONE____THREE____FOUR__

2016. Cytidylate kinase (dCMP,dCTP),nuclear (MNXR97050~)
   Deoxycytidylic Acid + Deoxycytidine-5'-Triphosphate <=> 2 Deoxycytidine-5'-Diphosphate  (nucleus)
   Genes: gp___ONE____ZERO____ZERO____SEVEN____FIVE____EIGHT____SEVEN____ONE____SEVEN__

2017. Cytidylate kinase (dCMP),nuclear (MNXR97054~)
   ATP + Deoxycytidylic Acid <=> ADP + Deoxycytidine-5'-Diphosphate  (nucleus)
   Genes: gp___ONE____ZERO____ZERO____SEVEN____FIVE____EIGHT____SEVEN____ONE____SEVEN__

2018. Cytidylate kinase (dCMP,GTP),nuclear (MNXR97057~)
   Deoxycytidylic Acid + GTP <=> Deoxycytidine-5'-Diphosphate + GDP  (nucleus)
   Genes: gp___ONE____ZERO____ZERO____SEVEN____FIVE____EIGHT____SEVEN____ONE____SEVEN__

2019. Nucleoside-diphosphate kinase (ATP:GDP), nuclear (MNXR96119~~~)
   ATP + GDP <=> ADP + GTP  (nucleus)
   Genes: gp___ONE____ZERO____ZERO____SEVEN____SIX____FIVE____SIX____TWO____SEVEN__ or gp___ONE____ZERO____ZERO____SEVEN____SIX____FIVE____NINE____ONE____FOUR__

2020. Nucleoside-diphosphate kinase (ATP:dCDP), nuclear (MNXR101939~~~)
   ATP + Deoxycytidine-5'-Diphosphate <=> ADP + Deoxycytidine-5'-Triphosphate  (nucleus)
   Genes: gp___ONE____ZERO____ZERO____SEVEN____SIX____FIVE____SIX____TWO____SEVEN__ or gp___ONE____ZERO____ZERO____SEVEN____SIX____FIVE____NINE____ONE____FOUR__

2021. UMP kinase (dCTP),nuclear (MNXR105123~)
   Deoxycytidine-5'-Triphosphate + Uridine-5'-Monophosphate <=> Deoxycytidine-5'-Diphosphate + Uridine Diphosphate  (nucleus)
   Genes: gp___ONE____ZERO____ZERO____SEVEN____FIVE____EIGHT____SEVEN____ONE____SEVEN__

2022. UMP kinase  nuclear (MNXR188974~~)
   ATP + Uridine-5'-Monophosphate <=> ADP + Uridine Diphosphate  (nucleus)
   Genes: gp___ONE____ZERO____ZERO____SEVEN____FIVE____EIGHT____SEVEN____ONE____SEVEN__

2023. Deoxycytidine kinase, nuclear (ATP) (MNXR95433~)
   Deoxycytidine + ATP <=> ADP + Deoxycytidylic Acid + H+  (nucleus)
   Genes: gp___ONE____ZERO____ZERO____SEVEN____FIVE____ONE____TWO____NINE____NINE__

2024. D-GLUTAMATE-CYCLASE-RXN (MNXR107067)
   D-glutamate <=> H2O + 5-oxo-D-proline  (cytosol)
   Genes: gp_EGW__ONE____ZERO____TWO____TWO____ONE______FOUR____SIX______ONE__

2025. Deoxyadenosine deaminase, extracellular (MNXR97076~~)
   H2O + 2-Deoxyadenosine + H+ => Ammonium + Deoxyinosine  (extracellular)
   Genes: gp___ONE____ZERO____ZERO____SEVEN____FIVE____SIX____TWO____FIVE____FOUR__

2026. D-Alanine Oxidase (x) (MNXR97134)
   H2O + D-Alanine + Oxygen => Hydrogen Peroxide + Ammonium + Pyruvate  (compartment x)
   Genes: gp___ONE____ZERO____ZERO____SIX____EIGHT____NINE____TWO____EIGHT____ZERO__

2027. Serine-pyruvate aminotransferase (irreversible), peroxisomal (MNXR104504~~)
   Pyruvate + L-Serine => L-Alanine + 3-Hydroxypyruvate  (compartment x)
   Genes: gp___ONE____ZERO____ZERO____SEVEN____SEVEN____ONE____TWO____SEVEN____EIGHT__

2028. Alanine---glyoxylate aminotransferase, glyoxysome (MNXR95618~)
   Glyoxylate + L-Alanine => Pyruvate + Glycine  (compartment x)
   Genes: gp___ONE____ZERO____ZERO____SEVEN____SEVEN____ONE____TWO____SEVEN____EIGHT__

2029. (S)-Lactate:NAD+ oxidoreductase Glycolysis / Gluconeogenesis / Pyruvate metabolism EC:1.1.1.27 (MNXR101040~)
   (S)-Lactate + NAD+ <=> NADH + H+ + Pyruvate  (compartment x)
   Genes: gp___ONE____ZERO____ZERO____SEVEN____SEVEN____ZERO____THREE____FOUR____SEVEN__ or gp___ONE____ZERO____ZERO____SIX____EIGHT____NINE____ZERO____SIX____FOUR__ or gp___ONE____ZERO____ZERO____SEVEN____FIVE____ONE____SIX____SEVEN____TWO__

2030. Bile acid Coenzyme A: amino acid N-acyltransferase (MNXR148313)
   Glycine + Choloyl Coenzyme A => CoA + Glycocholate  (compartment x)
   Genes: gp___ONE____ZERO____ZERO____SEVEN____FIVE____SIX____TWO____FIVE____TWO__

2031. Bile acid Coenzyme A: amino acid N-acyltransferase (MNXR96204)
   Chenodeoxyglycocholoyl Coenzyme A + Glycine => CoA + Glycochenodeoxycholate  (compartment x)
   Genes: gp___ONE____ZERO____ZERO____SEVEN____FIVE____SIX____TWO____FIVE____TWO__

2032. Bile acid Coenzyme A: amino acid N-acyltransferase (MNXR96204~)
   Chenodeoxycholoyl Coenzyme A + Glycine => CoA + Glycochenodeoxycholate  (compartment x)
   Genes: gp___ONE____ZERO____ZERO____SEVEN____FIVE____SIX____TWO____FIVE____TWO__

2033. D-arginine oxidase, perixosomal (MNXR97150)
   D-Arginine + H2O + Oxygen => Ammonium + 5-Guanidino-2-Oxopentanoic Acid + Hydrogen Peroxide  (compartment x)
   Genes: gp___ONE____ZERO____ZERO____SIX____EIGHT____NINE____TWO____EIGHT____ZERO__

2034. D-aspartate oxidase, peroxisomal (MNXR97153)
   Oxygen + D-Aspartate + H2O => Ammonium + Hydrogen Peroxide + Oxaloacetate  (compartment x)
   Genes: gp___ONE____ZERO____ZERO____SEVEN____SEVEN____THREE____FIVE____SEVEN____TWO__

2035. Deoxycytidine deaminase, nuclear (MNXR97207~~)
   H2O + Deoxycytidine + H+ => Deoxyuridine + Ammonium  (nucleus)
   Genes: gp___ONE____ZERO____ZERO____SIX____EIGHT____NINE____TWO____FIVE____ZERO__

2036. Formation of deoxy-fluvastatin-dinor (MNXR155721)
   fluvastatin + CoA + H2O + NAD+ => Acetyl Coenzyme A + deoxy-fluvastatin-dinor + Hydrogen Peroxide + NADH + H+  (compartment x)
   Genes: gp___ONE____ZERO____ZERO____SIX____EIGHT____NINE____ONE____NINE____NINE__ or gp___ONE____ZERO____ZERO____SEVEN____FIVE____FOUR____SIX____NINE____EIGHT__ or gp___ONE____ZERO____THREE____ONE____SIX____ONE____ONE____ZERO____FOUR__ or (gp___ONE____ZERO____ZERO____SEVEN____FIVE____THREE____NINE____FOUR____THREE__ and gp___ONE____ZERO____ZERO____SEVEN____FIVE____FOUR____EIGHT____ONE____THREE__)

2037. Sphingolipid C-4 Hydroxylase (Des2) (MNXR155723)
   NADPH + Dihydroceramide + H+ + Oxygen => H2O + NADP+ + Phytoceramide  (cytosol)
   Genes: gp___ONE____ZERO____ZERO____SEVEN____SEVEN____ONE____TWO____NINE____EIGHT__

2038. Fatty acyl-CoA desaturase (n-C24:5CoA -> n-C24:6CoA) (DESAT24)
   NADH + H+ + Oxygen + (9Z,12Z,15Z,18Z,21Z)-Tetracosapentaenoyl Coenzyme A => 2 H2O + NAD+ + Tetracosa-6,9,12,15,18,21-All-Cis-Hexaenoyl Coenzyme A  (cytosol)
   Genes: gp___ONE____ZERO____ZERO____SEVEN____FIVE____SEVEN____FOUR____SIX____FOUR__

2039. Deoxyguanosine kinase (MNXR153330~~)
   ATP + Deoxyguanosine => ADP + Dgmp + H+  (mitochondrion)
   Genes: gp___ONE____ZERO____ZERO____SEVEN____SIX____NINE____TWO____TWO____TWO__

2040. Dihydroceramide desaturase (MNXR97385)
   Dihydroceramide + NADP+ => H+ + N-Acylsphingosine + NADPH  (cytosol)
   Genes: gp___ONE____ZERO____ZERO____SEVEN____FIVE____THREE____FIVE____SIX____NINE__ or gp___ONE____ZERO____ZERO____SEVEN____SEVEN____ONE____TWO____NINE____EIGHT__

2041. Ceramide kinase (MNXR190188)
   ATP + N-Acylsphingosine => ADP + Ceramide 1-Phosphate + H+  (cytosol)
   Genes: gp___ONE____ZERO____ZERO____SEVEN____SIX____THREE____SEVEN____ONE____FIVE__

2042. Sphingomyelin Synthase, Formation of Sm (D18:1/16:0) (MNXR162700)
   N-Acylsphingosine + Phosphatidylcholine => Diglyceride + Sm (D18:1/16:0), Sphingomyelin  (cytosol)
   Genes: gp___ONE____ZERO____ZERO____SEVEN____SIX____SIX____SEVEN____ONE____NINE__ or gp___ONE____ZERO____ZERO____SEVEN____SIX____ZERO____NINE____ONE____THREE__

2043. Sphingomyelin Synthase, Formation of Sm (D18:1/17:0) (MNXR162701)
   N-Acylsphingosine + Phosphatidylcholine => Diglyceride + Sm (D18:1/17:0), Sphingomyelin  (cytosol)
   Genes: gp___ONE____ZERO____ZERO____SEVEN____SIX____SIX____SEVEN____ONE____NINE__ or gp___ONE____ZERO____ZERO____SEVEN____SIX____ZERO____NINE____ONE____THREE__

2044. Sphingomyelin Synthase, Formation of Sm (D18:1/18:0) (MNXR162702)
   N-Acylsphingosine + Phosphatidylcholine => Diglyceride + Sm (D18:1/18:0), Sphingomyelin  (cytosol)
   Genes: gp___ONE____ZERO____ZERO____SEVEN____SIX____SIX____SEVEN____ONE____NINE__ or gp___ONE____ZERO____ZERO____SEVEN____SIX____ZERO____NINE____ONE____THREE__

2045. Sphingomyelin Synthase, Formation of Sm (D18:1/18:1) (MNXR162703)
   Phosphatidylcholine + N-Acylsphingosine => Sm (D18:1/18:1), Sphingomyelin + Diglyceride  (cytosol)
   Genes: gp___ONE____ZERO____ZERO____SEVEN____SIX____SIX____SEVEN____ONE____NINE__ or gp___ONE____ZERO____ZERO____SEVEN____SIX____ZERO____NINE____ONE____THREE__

2046. Sphingomyelin Synthase, Formation of Sm (D18:1/20:1) (MNXR162704)
   N-Acylsphingosine + Phosphatidylcholine => Diglyceride + Sm (D18:1/20:1), Sphingomyelin  (cytosol)
   Genes: gp___ONE____ZERO____ZERO____SEVEN____SIX____SIX____SEVEN____ONE____NINE__ or gp___ONE____ZERO____ZERO____SEVEN____SIX____ZERO____NINE____ONE____THREE__

2047. Sphingomyelin Synthase, Formation of Sm (D18:1/20:0) (MNXR162705)
   N-Acylsphingosine + Phosphatidylcholine => Diglyceride + Sm (D18:1/20:0), Sphingomyelin  (cytosol)
   Genes: gp___ONE____ZERO____ZERO____SEVEN____SIX____SIX____SEVEN____ONE____NINE__ or gp___ONE____ZERO____ZERO____SEVEN____SIX____ZERO____NINE____ONE____THREE__

2048. Dihydroceramide desaturase (MNXR97387)
   Dihydroceramide + FAD => N-Acylsphingosine + FADH2  (cytosol)
   Genes: gp___ONE____ZERO____ZERO____SEVEN____FIVE____THREE____FIVE____SIX____NINE__ or gp___ONE____ZERO____ZERO____SEVEN____SEVEN____ONE____TWO____NINE____EIGHT__

2049. Dihydroxydecaprenylbenzoate methyltransferase (MNXR190910)
   3-Decaprenyl-4,5-Dihdydroxybenzoate + S-Adenosyl-L-Methionine => 3-Decaprenyl-4-Hydroxy-5-Methoxybenzoate + S-Adenosyl-L-Homocysteine + H+  (mitochondrion)
   Genes: gp___ONE____ZERO____ZERO____SEVEN____SIX____THREE____FOUR____NINE____FOUR__

2050. Dihydropyrimidinase (5,6-dihydrouracil) (MNXR97432)
   5,6-Dihydrouracil + H2O => N-Carbamoyl-Beta-Alaninate + H+  (cytosol)
   Genes: gp___ONE____ZERO____ZERO____SEVEN____FIVE____TWO____SIX____THREE____SIX__ or gp___ONE____ZERO____ZERO____SEVEN____FIVE____FIVE____ONE____NINE____SEVEN__ or gp___ONE____ZERO____ZERO____SEVEN____FIVE____NINE____ONE____FOUR____EIGHT__

2051. B-ureidopropionase (MNXR96347~)
   H2O + N-Carbamoyl-Beta-Alaninate + 2 H+ => CO2 + Beta-Alanine + Ammonium  (cytosol)
   Genes: gp___ONE____ZERO____ZERO____SEVEN____SIX____TWO____NINE____FOUR____FOUR__

2052. Dihydropyrimidinase (dihydrothymine) (MNXR97433)
   5,6-Dihydrothymine + H2O => 3-Ureidoisobutyrate + H+  (cytosol)
   Genes: gp___ONE____ZERO____ZERO____SEVEN____FIVE____TWO____SIX____THREE____SIX__

2053. Beta-ureidopropionase (D-3-amino-isobutanoate forming) (MNXR96346)
   3-Ureidoisobutyrate + H2O + 2 H+ => D-3-Amino-Isobutanoate + CO2 + Ammonium  (cytosol)
   Genes: gp___ONE____ZERO____ZERO____SEVEN____SIX____TWO____NINE____FOUR____FOUR__

2054. 2,4-dienoyl-CoA reductase (MNXR115833)
   H+ + trans-Δ2, cis-Δ4-decadienoyl-CoA + NADPH => (2E)-dec-2-enoyl-CoA + NADP+  (cytosol)
   Genes: gp_EGW__ZERO____ONE____FOUR____TWO____FIVE______FOUR____SIX______ONE__

2055. dihydropyrimidine dehydrogenase (NAD+) (MNXR97816)
   5,6-dihydrouracil + NAD+ <=> uracil + NADH + H+  (cytosol)
   Genes: gp_EGV__NINE____NINE____THREE____SEVEN____ZERO______FOUR____SIX______ONE__ or gp_EGV__NINE____NINE____SIX____FIVE____THREE______FOUR____SIX______ONE__

2056. dimethylarginine dimethylaminohydrolase (MNXR107556)
   H2O + N6,N6-dimethyl-L-arginine => dimethylamine + L-citrulline  (cytosol)
   Genes: gp_EGW__ONE____ONE____ZERO____NINE____FOUR______FOUR____SIX______ONE__ or gp_EGV__NINE____FIVE____TWO____EIGHT____ZERO______FOUR____SIX______ONE__

2057. Dimethylglycine dehydrogenase, mitochondrial (MNXR97518)
   FAD + N,N-Dimethylglycine + H2O => FADH2 + Formaldehyde + Sarcosine  (mitochondrion)
   Genes: gp___ONE____ZERO____ZERO____SEVEN____FIVE____NINE____FIVE____ZERO____THREE__

2058. Sarcosine dehydrogenase (m) (MNXR104274)
   FAD + Sarcosine + 5,6,7,8-Tetrahydrofolate => FADH2 + Glycine + 5,10-Methylenetetrahydrofolate  (mitochondrion)
   Genes: gp___ONE____ZERO____ZERO____SEVEN____SIX____ONE____ONE____TWO____ONE__

2059. DNA-NUCLEOTIDYLEXOTRANSFERASE-RXN
   a 2'-deoxyribonucleoside 5'-triphosphate <=> diphosphate  (cytosol)
   Genes: gp_EGW__ZERO____EIGHT____SIX____TWO____ZERO______FOUR____SIX______ONE__ or gp_EGV__NINE____NINE____TWO____SIX____ONE______FOUR____SIX______ONE__

2060. Dolichol-phosphate phosphohydrolase, human (liver) (DOLPH)
   0.1 Dolichyl Phosphate + H2O => Orthophosphate + 0.1 Dolichol, Human Liver Homolog  (endoplasmic reticulum)
   Genes: gp___ONE____ZERO____ZERO____SEVEN____FIVE____THREE____EIGHT____SIX____SIX__

2061. L-dopachrome isomerase 1 (MNXR97751)
   2 2-Carboxy-2,3-Dihydro-5,6-Dihydroxyindole + Oxygen => 2 L-Dopachromate + 2 H2O  (cytosol)
   Genes: gp___ONE____ZERO____ZERO____SEVEN____FIVE____TWO____TWO____NINE____FOUR__

2062. Dopachrome tautomerase (MNXR97199)
   L-Dopachromate <=> 5,6-Dihydroxyindole-2-Carboxylate  (cytosol)
   Genes: gp___ONE____ZERO____ZERO____SEVEN____SIX____FOUR____ONE____ONE____EIGHT__

2063. TYRASE (MNXR138888)
   5,6-Dihydroxyindole-2-Carboxylate => Melanin  (cytosol)
   Genes: gp___ONE____ZERO____ZERO____SEVEN____SEVEN____FOUR____SIX____ONE____FOUR__

2064. D-ornithine oxidase, perixosomal (MNXR97759)
   H2O + Oxygen + D-Ornithine => 5-Amino-2-Oxopentanoic Acid + Hydrogen Peroxide + Ammonium  (compartment x)
   Genes: gp___ONE____ZERO____ZERO____SIX____EIGHT____NINE____TWO____EIGHT____ZERO__

2065. Deoxyribokinase (MNXR97781)
   ATP + 2-Deoxy-D-Ribose => ADP + 2-Deoxy-D-Ribose 5-Phosphate + H+  (cytosol)
   Genes: gp___ONE____ZERO____ZERO____SEVEN____SIX____TWO____THREE____NINE____NINE__

2066. Desmosterol reductase (MNXR97801)
   NADPH + Desmosterol + H+ => Cholesterol + NADP+  (cytosol)
   Genes: gp___ONE____ZERO____ZERO____SEVEN____SIX____NINE____NINE____TWO____ZERO__

2067. Esterification of Cholesterol to Cholesterol Ester (MNXR138169)
   R Total Coenzyme A + Cholesterol => CoA + Cholesterol Ester  (cytosol)
   Genes: gp___ONE____ZERO____ZERO____SEVEN____FIVE____TWO____THREE____EIGHT____FIVE__ or gp___ONE____ZERO____ZERO____SIX____EIGHT____NINE____THREE____ONE____SEVEN__

2068. Steroid sulfotransferase (MNXR96712)
   Cholesterol + 3'-Phosphoadenylyl Sulfate => Cholesterol Sulfate + H+ + Adenosine 3,5-Bismonophosphate  (cytosol)
   Genes: gp___ONE____ZERO____ZERO____SEVEN____SEVEN____FOUR____TWO____ONE____SIX__ or gp___ONE____ZERO____ZERO____SEVEN____SIX____NINE____SIX____FOUR____THREE__

2069. Steryl-sulfatase (MNXR104607)
   Cholesterol Sulfate + H2O <=> Cholesterol + H+ + Sulfate  (cytosol)
   Genes: gp___ONE____ZERO____ZERO____SEVEN____SEVEN____THREE____THREE____FIVE____TWO__ or gp___ONE____ZERO____ZERO____SEVEN____SEVEN____THREE____ZERO____SIX____ZERO__

2070. Steryl-Sulfatase (MNXR162452)
   17Alpha-Hydroxypregnenolone Sulfate + H2O <=> 17Alpha-Hydroxypregnenolone + H+ + Sulfate  (cytosol)
   Genes: gp___ONE____ZERO____ZERO____SEVEN____SEVEN____THREE____THREE____FIVE____TWO__ or gp___ONE____ZERO____ZERO____SEVEN____SEVEN____THREE____ZERO____SIX____ZERO__

2071. Steryl-Sulfatase (MNXR162509)
   17Beta-Hydroxy-5Alpha-Androstan-3-One + H+ + Sulfate <=> 5Alpha-Dihydrotestosterone Sulfate + H2O  (cytosol)
   Genes: gp___ONE____ZERO____ZERO____SEVEN____SEVEN____THREE____THREE____FIVE____TWO__ or gp___ONE____ZERO____ZERO____SEVEN____SEVEN____THREE____ZERO____SIX____ZERO__

2072. Steryl-Sulfatase (MNXR162510)
   Androsterone + H+ + Sulfate <=> Androsterone Sulfate + H2O  (cytosol)
   Genes: gp___ONE____ZERO____ZERO____SEVEN____SEVEN____THREE____THREE____FIVE____TWO__ or gp___ONE____ZERO____ZERO____SEVEN____SEVEN____THREE____ZERO____SIX____ZERO__

2073. Sulfate adenylyltransferase (MNXR104240)
   ATP + H+ + Sulfate => 5-Adenylyl Sulfate + Diphosphate  (cytosol)
   Genes: gp___ONE____ZERO____ZERO____SEVEN____SIX____FOUR____EIGHT____EIGHT____EIGHT__ or (gp___ONE____ONE____EIGHT____TWO____THREE____EIGHT____ZERO____FOUR____TWO__ and gp___ONE____ZERO____ZERO____SEVEN____SIX____TWO____FOUR____ONE____THREE__)

2074. Adenylyl-sulfate kinase (MNXR95159~)
   ATP + 5-Adenylyl Sulfate => 3'-Phosphoadenylyl Sulfate + ADP + H+  (cytosol)
   Genes: gp___ONE____ZERO____ZERO____SEVEN____SIX____FOUR____EIGHT____EIGHT____EIGHT__ or (gp___ONE____ONE____EIGHT____TWO____THREE____EIGHT____ZERO____FOUR____TWO__ and gp___ONE____ZERO____ZERO____SEVEN____SIX____TWO____FOUR____ONE____THREE__)

2075. 4-Nitrophenol Sulfotransferase (MNXR190470)
   4-Nitrophenolate + 3'-Phosphoadenylyl Sulfate => 4-Nitrophenyl Sulfate + H+ + Adenosine 3,5-Bismonophosphate  (cytosol)
   Genes: gp___ONE____ZERO____ZERO____SEVEN____SIX____NINE____SIX____FOUR____THREE__

2076. 5alpha-Dihydrotestosterone sulfotransferase (MNXR95058)
   17Beta-Hydroxy-5Alpha-Androstan-3-One + 3'-Phosphoadenylyl Sulfate => H+ + 5Alpha-Dihydrotestosterone Sulfate + Adenosine 3,5-Bismonophosphate  (cytosol)
   Genes: (gp___ONE____ZERO____ZERO____SEVEN____FIVE____ONE____SIX____TWO____FOUR__ and gp___ONE____ZERO____ZERO____SEVEN____FIVE____ONE____NINE____ONE____THREE__ and gp___ONE____ZERO____ZERO____SEVEN____FIVE____THREE____ONE____SIX____FOUR__) or gp___ONE____ZERO____ZERO____SEVEN____FIVE____THREE____ONE____SIX____FOUR__ or gp___ONE____ZERO____ZERO____SEVEN____SIX____NINE____SIX____FOUR____THREE__

2077. Sulphation of acetaminophen in hepatocytes (MNXR154224)
   acetaminophen/paracetamol + 3'-Phosphoadenylyl Sulfate => H+ + Adenosine 3,5-Bismonophosphate + sulphate-conjugate-acetaminophen  (cytosol)
   Genes: gp___ONE____ZERO____ZERO____SEVEN____SIX____NINE____SIX____FOUR____THREE__

2078. 3'-Phospho-5'-adenylyl sulfate 3'-phosphohydrolase (MNXR190738)
   H2O + 3'-Phosphoadenylyl Sulfate => 5-Adenylyl Sulfate + Orthophosphate  (cytosol)
   Genes: gp___ONE____ZERO____ZERO____SEVEN____SEVEN____FOUR____ZERO____FOUR____SEVEN__

2079. Cholic acid sulfotransferase (MNXR155044)
   Cholate + 3'-Phosphoadenylyl Sulfate => H+ + Cholic acid 3-sulfate + Adenosine 3,5-Bismonophosphate  (cytosol)
   Genes: (gp___ONE____ZERO____ZERO____SEVEN____FIVE____ONE____SIX____TWO____FOUR__ and gp___ONE____ZERO____ZERO____SEVEN____FIVE____ONE____NINE____ONE____THREE__ and gp___ONE____ZERO____ZERO____SEVEN____FIVE____THREE____ONE____SIX____FOUR__) or gp___ONE____ZERO____ZERO____SEVEN____FIVE____THREE____ONE____SIX____FOUR__

2080. Deoxycholic acid sulfotransferase (MNXR155689)
   Deoxycholate + 3'-Phosphoadenylyl Sulfate => H+ + Deoxycholic acid 3-sulfate + Adenosine 3,5-Bismonophosphate  (cytosol)
   Genes: (gp___ONE____ZERO____ZERO____SEVEN____FIVE____ONE____SIX____TWO____FOUR__ and gp___ONE____ZERO____ZERO____SEVEN____FIVE____ONE____NINE____ONE____THREE__ and gp___ONE____ZERO____ZERO____SEVEN____FIVE____THREE____ONE____SIX____FOUR__) or gp___ONE____ZERO____ZERO____SEVEN____FIVE____THREE____ONE____SIX____FOUR__

2081. Dehydroepiandrosterone sulfotransferase (MNXR173067)
   3Beta-Hydroxyandrost-5-En-17-One + 3'-Phosphoadenylyl Sulfate => 3Beta-Hydroxyandrost-5-En-17-One 3-Sulfate + Adenosine 3,5-Bismonophosphate + H+  (cytosol)
   Genes: (gp___ONE____ZERO____ZERO____SEVEN____FIVE____ONE____SIX____TWO____FOUR__ and gp___ONE____ZERO____ZERO____SEVEN____FIVE____ONE____NINE____ONE____THREE__ and gp___ONE____ZERO____ZERO____SEVEN____FIVE____THREE____ONE____SIX____FOUR__) or gp___ONE____ZERO____ZERO____SEVEN____FIVE____THREE____ONE____SIX____FOUR__ or gp___ONE____ZERO____ZERO____SEVEN____SIX____NINE____SIX____FOUR____THREE__

2082. Steryl-sulfatase (MNXR104605~)
   3Beta-Hydroxyandrost-5-En-17-One 3-Sulfate + H2O => Sulfate + H+ + 3Beta-Hydroxyandrost-5-En-17-One  (cytosol)
   Genes: gp___ONE____ZERO____ZERO____SEVEN____SEVEN____THREE____THREE____FIVE____TWO__ or gp___ONE____ZERO____ZERO____SEVEN____SEVEN____THREE____ZERO____SIX____ZERO__

2083. Steryl-sulfatase (MNXR104608)
   H2O + Pregnenolone Sulfate <=> Pregnenolone + H+ + Sulfate  (cytosol)
   Genes: gp___ONE____ZERO____ZERO____SEVEN____SEVEN____THREE____THREE____FIVE____TWO__ or gp___ONE____ZERO____ZERO____SEVEN____SEVEN____THREE____ZERO____SIX____ZERO__

2084. Formation of 21-Hydroxypregnenolone (MNXR158462)
   NADPH + H+ + Oxygen + Pregnenolone => 21-Hydroxypregnenolone + H2O + NADP+  (cytosol)
   Genes: gp___ONE____ZERO____ZERO____SEVEN____SIX____SEVEN____SIX____NINE____ONE__

2085. 3 beta-hydroxysteroid dehydrogenase/delta 5-->4-isomerase type I (MNXR145258)
   NAD+ + Pregnenolone => NADH + H+ + Progesterone  (cytosol)
   Genes: (gp___ONE____ONE____THREE____EIGHT____THREE____ZERO____SIX____SEVEN____EIGHT__ and gp___ONE____ZERO____ZERO____SEVEN____SEVEN____TWO____FIVE____EIGHT____EIGHT__) or gp___ONE____ZERO____ZERO____SEVEN____SEVEN____ZERO____NINE____TWO____TWO__

2086. Aldo-keto reductase family 1, member C1 (chlordecone reductase; 3-alpha hydroxysteroid dehydrogenase, type I; dihydrodiol dehydrogenase 4) (MNXR147563)
   H+ + NADPH + Progesterone => (20S)-20-Hydroxypregn-4-En-3-One + NADP+  (cytosol)
   Genes: gp___ONE____ZERO____ZERO____SEVEN____SEVEN____ZERO____THREE____EIGHT____EIGHT__

2087. Steroid sulfotransferase (MNXR103166)
   3'-Phosphoadenylyl Sulfate + Pregnenolone => Pregnenolone Sulfate + Adenosine 3,5-Bismonophosphate + H+  (cytosol)
   Genes: (gp___ONE____ZERO____ZERO____SEVEN____FIVE____ONE____SIX____TWO____FOUR__ and gp___ONE____ZERO____ZERO____SEVEN____FIVE____ONE____NINE____ONE____THREE__ and gp___ONE____ZERO____ZERO____SEVEN____FIVE____THREE____ONE____SIX____FOUR__) or gp___ONE____ZERO____ZERO____SEVEN____FIVE____THREE____ONE____SIX____FOUR__ or gp___ONE____ZERO____ZERO____SEVEN____SEVEN____FOUR____TWO____ONE____SIX__ or gp___ONE____ZERO____ZERO____SEVEN____SIX____NINE____SIX____FOUR____THREE__